Enterobacter-Hormaechei (paromita98/RECONSTRUCTION-OF-GENOME-SCALE-METABOLIC-MODEL): TCA cycle IV (2-oxoglutarate decarboxylase)
Organism: Enterobacter hormaechei
27 reactions and 23 genes.

reaction | equation | compartment | EC | gene rule | PMID
rxn00248_c0: (S)-malate:NAD+ oxidoreductase | NAD + L-Malate <=> H+ + NADH + Oxaloacetate | cytosol | 1.1.1.37 | NZ_CP035385_1_4297730_4296855 | -
rxn00256_c0: acetyl-CoA:oxaloacetate C-acetyltransferase (thioester-hydrolysing) | H2O + Acetyl-CoA + Oxaloacetate => H+ + CoA + Citrate | cytosol | 2.3.3.3, 2.3.3.16, 2.3.3.1, 4.1.3.7 | - | -
rxn00973_c0: citrate hydroxymutase | Citrate <=> Isocitrate | cytosol | 4.2.1.3, 4.2.1.4 | NZ_CP035385_1_2612231_2609562 or NZ_CP035385_1_760058_762652 | -
rxn00198_c0: Isocitrate:NADP+ oxidoreductase (decarboxylating) | NADP + Isocitrate => CO2 + 2-Oxoglutarate + NADPH | cytosol | 1.1.1.42 | NZ_CP035385_1_1803129_1804367 | -
rxn00203_c0: 2-Oxoglutarate carboxy-lyase | H+ + 2-Oxoglutarate => CO2 + 4-Oxobutanoate | cytosol | 4.1.1.71 | NZ_CP035385_1_3268991_3267333 | -
rxn00509_c0: Succinate-semialdehyde:NADP+ oxidoreductase | H2O + NADP + 4-Oxobutanoate => 2 H+ + NADPH + Succinate | cytosol | 1.2.1.79 | NZ_CP035385_1_1187028_1185559 or NZ_CP035385_1_2208877_2210373 or NZ_CP035385_1_2261572_2263008 or NZ_CP035385_1_2338195_2339535 or NZ_CP035385_1_2487326_2485905 or NZ_CP035385_1_3870163_3868730 or NZ_CP035385_1_4301117_4299681 or NZ_CP035385_1_4646031_4644496 or NZ_CP035385_1_571692_573056 or NZ_CP035385_1_590638_589175 | -
rxn09272_c0: fumarate reductase complex (i.e. FRD, involved in anaerobic respiration, repressed in aerobic respiration) | Succinate + Ubiquinone-8 => Fumarate + Ubiquinol-8 | cytosol | 1.3.5.1 | (NZ_CP035385_1_1320998_1322761 or NZ_CP035385_1_1322780_1323493 or NZ_CP035385_1_413145_411496) and NZ_CP035385_1_410719_410327 | -
rxn00799_c0: (S)-malate hydro-lyase (fumarate-forming) | L-Malate <=> H2O + Fumarate | cytosol | 4.2.1.2 | NZ_CP035385_1_2106997_2108640 or NZ_CP035385_1_2108826_2110217 or NZ_CP035385_1_3006524_3008161 or NZ_CP035385_1_397660_396227 | -
rxn08527_c0: fumarate reductase | Fumarate + Menaquinol 8 => Succinate + Menaquinone 8 | cytosol | 1.3.5.1 | (NZ_CP035385_1_1320998_1322761 or NZ_CP035385_1_1322780_1323493 or NZ_CP035385_1_413145_411496) and NZ_CP035385_1_410719_410327 | -
rxn09417_c0: Succinic dehydrogenase | Succinate + Ubiquinone-6 => Fumarate + Ubiquinol-6 | cytosol | 1.3.5.1 | (NZ_CP035385_1_1320998_1322761 or NZ_CP035385_1_1322780_1323493 or NZ_CP035385_1_413145_411496) and NZ_CP035385_1_410719_410327 | -
rxn08528_c0: fumarate reductase | Fumarate + 2-Demethylmenaquinol 8 => Succinate + 2-Demethylmenaquinone 8 | cytosol | 1.3.5.1 | (NZ_CP035385_1_1320998_1322761 or NZ_CP035385_1_1322780_1323493 or NZ_CP035385_1_413145_411496) and NZ_CP035385_1_410719_410327 | -
rxn13706_c0: succinate dehydrogenase (menaquinol 7:0 proton) | Fumarate [cytosol] + mql7 [extracellular space] <=> Succinate [cytosol] + Menaquinone 7 [extracellular space] | several | 1.3.5.1 | (NZ_CP035385_1_1320998_1322761 or NZ_CP035385_1_1322780_1323493 or NZ_CP035385_1_413145_411496) and NZ_CP035385_1_410719_410327 | -
rxn13707_c0: succinate dehydrogenase (methylmenaquinol 7: 0proton) | Fumarate [cytosol] + methymenaquinol 7 [extracellular space] => Succinate [cytosol] + methylmenaquinone 7 [extracellular space] | several | 1.3.5.1 | (NZ_CP035385_1_1320998_1322761 or NZ_CP035385_1_1322780_1323493 or NZ_CP035385_1_413145_411496) and NZ_CP035385_1_410719_410327 | -
rxn04675_c0: menaquinone biosynthesis protein-related | H+ + 2-Oxoglutarate + Isochorismate => CO2 + Pyruvate + SHCHC | cytosol | 4.1.1.71 | NZ_CP035385_1_3268991_3267333 | -
rxn01387_c0: Isocitrate:NADP+ oxidoreductase (decarboxylating) | NADP + Isocitrate <=> H+ + NADPH + Oxalosuccinate | cytosol | 1.1.1.42 | NZ_CP035385_1_1803129_1804367 | -
rxn00199_c0: oxalosuccinate carboxy-lyase (2-oxoglutarate-forming) | H+ + Oxalosuccinate => CO2 + 2-Oxoglutarate | cytosol | 1.1.1.42 | NZ_CP035385_1_1803129_1804367 | -
rxn15278_c0: Isocitrate:NADP+ oxidoreductase | NADP + D-threo-Isocitric acid <=> H+ + NADPH + Oxalosuccinate | cytosol | 1.1.1.42 | NZ_CP035385_1_1803129_1804367 | -
rxn15279_c0: Isocitrate:NADP+ oxidoreductase | NADP + D-erythro-Isocitric acid <=> H+ + NADPH + Oxalosuccinate | cytosol | 1.1.1.42 | NZ_CP035385_1_1803129_1804367 | -
rxn01388_c0: isocitrate hydro-lyase (cis-aconitate-forming) | Isocitrate <=> H2O + cis-Aconitate | cytosol | 4.2.1.3, 4.2.1.4 | NZ_CP035385_1_2612231_2609562 or NZ_CP035385_1_760058_762652 | -
rxn00974_c0: citrate hydro-lyase (cis-aconitate-forming) | Citrate <=> H2O + cis-Aconitate | cytosol | 4.2.1.3, 4.2.1.4 | NZ_CP035385_1_2612231_2609562 or NZ_CP035385_1_760058_762652 | -
rxn15280_c0: isocitrate hydro-lyase (cis-aconitate-forming) | D-threo-Isocitric acid <=> H2O + cis-Aconitate | cytosol | 4.2.1.3, 4.2.1.4 | NZ_CP035385_1_2612231_2609562 or NZ_CP035385_1_760058_762652 | -
rxn15281_c0: isocitrate hydro-lyase (cis-aconitate-forming) | D-erythro-Isocitric acid <=> H2O + cis-Aconitate | cytosol | 4.2.1.3, 4.2.1.4 | NZ_CP035385_1_2612231_2609562 or NZ_CP035385_1_760058_762652 | -
rxn15171_c0: citrate hydroxymutase | Citrate <=> D-threo-Isocitric acid | cytosol | 4.2.1.3, 4.2.1.4 | NZ_CP035385_1_2612231_2609562 or NZ_CP035385_1_760058_762652 | -
rxn15022_c0: Isocitrate:NADP+ oxidoreductase (decarboxylating) | NADP + D-threo-Isocitric acid => CO2 + 2-Oxoglutarate + NADPH | cytosol | 1.1.1.42 | NZ_CP035385_1_1803129_1804367 | -
rxn15172_c0: citrate hydroxymutase | Citrate <=> D-erythro-Isocitric acid | cytosol | 4.2.1.3, 4.2.1.4 | NZ_CP035385_1_2612231_2609562 or NZ_CP035385_1_760058_762652 | -
rxn15023_c0: Isocitrate:NADP+ oxidoreductase (decarboxylating) | NADP + D-erythro-Isocitric acid => CO2 + 2-Oxoglutarate + NADPH | cytosol | 1.1.1.42 | NZ_CP035385_1_1803129_1804367 | -
rxn00442_c0: alpha-ketoglutarate decarboxylase | CO2 + Succinatesemialdehyde-thiamindiphosphateanion => H+ + TPP + 2-Oxoglutarate | cytosol | 4.1.1.71 | NZ_CP035385_1_3268991_3267333 | -